Lactobacillus brevis strain TMW 1.2108 (Tjmoutinho/Lactobacillus): Amino sugar and nucleotide sugar metabolism
Organism: Levilactobacillus brevis
14 reactions and 14 genes.
The model file names no subsystems; reactions are grouped by the subsystem or pathway that their identifiers have in BiGG, VMH, KEGG or MetaCyc, so a group may be only a fragment of its pathway.

1. CDP-3,6-dideoxy-D-glucose 2-epimerase, EC 5.1.3.10
   CDPparatose <=> CDPtyvelose  (cytosol)
   Genes: 1580__SBML_DOTwSBML_DOT__peg_._1777

2. N-Acetyl-D-glucosamine 1-phosphate 1,6-phosphomutase, EC 5.4.2.3
   N-Acetyl-D-glucosamine 6-phosphate <=> N-Acetyl-D-glucosamine1-phosphate  (cytosol)
   Genes: 1580__SBML_DOTwSBML_DOT__peg_._1797 or 1580__SBML_DOTwSBML_DOT__peg_._2323

3. UTP:N-acetyl-alpha-D-glucosamine-1-phosphate uridylyltransferase, EC 2.7.7.23
   UTP + N-Acetyl-D-glucosamine1-phosphate <=> PPi + UDP-N-acetylglucosamine  (cytosol)
   Genes: 1580__SBML_DOTwSBML_DOT__peg_._565 and 1580__SBML_DOTwSBML_DOT__peg_._565

4. UDP-N-acetyl-D-glucosamine 2-epimerase, EC 3.2.1.183, 5.1.3.14
   H2O + UDP-N-acetylglucosamine => UDP + N-Acetyl-D-mannosamine  (cytosol)
   Genes: 1580__SBML_DOTwSBML_DOT__peg_._1777

5. UDP-N-acetyl-D-glucosamine 4-epimerase, EC 5.1.3.2, 5.1.3.7
   UDP-N-acetylglucosamine <=> UDP-N-acetyl-D-galactosamine  (cytosol)
   Genes: 1580__SBML_DOTwSBML_DOT__peg_._2124

6. UDP-N-acetyl-D-glucosamine 2-epimerase, EC 5.1.3.14
   UDP-N-acetylglucosamine <=> UDP-N-acetyl-D-mannosamine  (cytosol)
   Genes: 1580__SBML_DOTwSBML_DOT__peg_._1777

7. Phosphoenolpyruvate:UDP-N-acetyl-D-glucosamine 1-carboxyvinyl-transferase, EC 2.5.1.7
   UDP-N-acetylglucosamine + Phosphoenolpyruvate <=> Phosphate + UDP-N-acetylglucosamine enolpyruvate  (cytosol)
   Genes: 1580__SBML_DOTwSBML_DOT__peg_._586 or 1580__SBML_DOTwSBML_DOT__peg_._952

8. UDP-N-acetylmuramate:NADP+ oxidoreductase, EC 1.1.1.158, 1.3.1.98
   NADP + UDP-MurNAc <=> NADPH + H+ + UDP-N-acetylglucosamine enolpyruvate  (cytosol)
   Genes: 1580__SBML_DOTwSBML_DOT__peg_._780

9. N-Acetyl-D-glucosamine-6-phosphate amidohydrolase, EC 3.5.1.25
   H2O + N-Acetyl-D-glucosamine 6-phosphate <=> Acetate + D-Glucosamine phosphate  (cytosol)
   Genes: 1580__SBML_DOTwSBML_DOT__peg_._633

10. D-glucosamine-6-phosphate aminohydrolase (ketol isomerizing), EC 3.5.99.6
   H2O + D-Glucosamine phosphate => NH3 + D-fructose-6-phosphate  (cytosol)
   Genes: 1580__SBML_DOTwSBML_DOT__peg_._788

11. D-Glucosamine 1-phosphate 1,6-phosphomutase, EC 5.4.2.10
   D-Glucosamine1-phosphate <=> D-Glucosamine phosphate  (cytosol)
   Genes: 1580__SBML_DOTwSBML_DOT__peg_._785

12. UDP-glucose 4,6-hydro-lyase (UDP-4-dehydro-6-deoxy-D-glucose-forming), EC 4.2.1.76
   UDP-glucose <=> H2O + UDP-4-oxo-6-deoxy-D-glucose  (cytosol)
   Genes: 1580__SBML_DOTwSBML_DOT__peg_._199 or 1580__SBML_DOTwSBML_DOT__peg_._207

13. Acetyl-CoA:D-glucosamine-1-phosphate N-acetyltransferase, EC 2.3.1.157
   Acetyl-CoA + D-Glucosamine1-phosphate => CoA + H+ + N-Acetyl-D-glucosamine1-phosphate  (cytosol)
   Genes: 1580__SBML_DOTwSBML_DOT__peg_._565 and 1580__SBML_DOTwSBML_DOT__peg_._565

14. ATP:D-galacturonate 1-phosphotransferase, EC 2.7.1.44
   ATP + D-Galacturonate <=> ADP + H+ + D-Galacturonate 1-phosphate  (cytosol)
   Genes: 1580__SBML_DOTwSBML_DOT__peg_._1130